One subsystem of Male whole body metabolic reconstruction, Harvey. (Digital-Metabolic-Twin-Centre/gpuGEM), a genome-scale metabolic model of Homo sapiens: 47122 reactions and 439 genes (part 188 of 230).
The model file names no subsystems; reactions are grouped by the subsystem or pathway that their identifiers have in BiGG, VMH, KEGG or MetaCyc, so a group may be only a fragment of its pathway.

reaction | equation | compartment | EC | gene rule | PMID
(continued) ATP5ME and ATP5PB) or (ATP5MG and NSF and ATP5MC1 and ATP5MF and ATP5PD and ATP5PF and ATP5ME and ATP5PB) or (ATP5MG and NSF and ATP5PD and ATP5PF and ATP5MC2 and ATP5PB and ATP5MF and ATP5ME) or (NSF and ATP5MF and ATP5PB and ATP5PD and ATP5PF and ATP5ME and ATP5MC3 and ATP5MG) or (ATP5MG and ATP5MC2 and NSF and ATP5PD and ATP5MF and ATP5PB and ATP5PF and ATP5ME) or (NSF and ATP5MF and ATP5PB and ATP5PD and ATP5ME and ATP5MC3 and ATP5MG and ATP5PF) or (ATP5MC2 and NSF and ATP5PB and ATP5PD and ATP5ME and ATP5MG and ATP5MF and ATP5PF) or (ATP5MC3 and NSF and ATP5MF and ATP5PB and ATP5PD and ATP5ME and ATP5MG and ATP5PF) or (NSF and ATP5PD and ATP5PF and ATP5ME and ATP5MC3 and ATP5PB and ATP5MG and ATP5MF) or (NSF and ATP5PB and ATP5PF and ATP5PD and ATP5ME and ATP5MC3 and ATP5MG and ATP5MF) or (ATP5MG and NSF and ATP5PD and ATP5MF and ATP5PB and ATP5PF and ATP5MC1 and ATP5ME) or (NSF and ATP5MF and ATP5PB and ATP5PD and ATP5MC1 and ATP5ME and ATP5MG and ATP5PF) or (NSF and ATP5MF and ATP5PB and ATP5PD and ATP5ME and ATP5MG and ATP5PF and ATP5MC3) or (ATP5MG and NSF and ATP5PD and ATP5PF and ATP5MC2 and ATP5MF and ATP5ME and ATP5PB) or (ATP5MG and NSF and ATP5MC1 and ATP5MF and ATP5PB and ATP5PD and ATP5PF and ATP5ME) or (ATP5MG and ATP5MC2 and NSF and ATP5PD and ATP5PF and ATP5MF and ATP5ME and ATP5PB) or (NSF and ATP5PB and ATP5PD and ATP5PF and ATP5ME and ATP5MG and ATP5MC2 and ATP5MF) or (ATP5MG and NSF and ATP5PD and ATP5MF and ATP5PF and ATP5MC2 and ATP5PB and ATP5ME) or (ATP5MC3 and NSF and ATP5PD and ATP5ME and ATP5PB and ATP5MG and ATP5MF and ATP5PF) or (ATP5MG and ATP5MC2 and NSF and ATP5PD and ATP5MF and ATP5PF and ATP5PB and ATP5ME) or (NSF and ATP5PB and ATP5PD and ATP5ME and ATP5MG and ATP5MF and ATP5MC3 and ATP5PF) or (ATP5MC2 and NSF and ATP5PB and ATP5PD and ATP5PF and ATP5ME and ATP5MG and ATP5MF) or (ATP5MG and NSF and ATP5PD and ATP5MF and ATP5PF and ATP5MC3 and ATP5ME and ATP5PB) or (NSF and ATP5PB and ATP5PD and ATP5ME and ATP5MG and ATP5PF and ATP5MC3 and ATP5MF) or (ATP5MG and NSF and ATP5PD and ATP5MF and ATP5PB and ATP5PF and ATP5ME and ATP5MC3) or (ATP5MG and NSF and ATP5PD and ATP5MF and ATP5PB and ATP5PF and ATP5ME and ATP5MC3) or (ATP5MC3 and NSF and ATP5PB and ATP5PD and ATP5ME and ATP5MG and ATP5PF and ATP5MF) or (ATP5MC3 and ATP5MG and NSF and ATP5PD and ATP5MF and ATP5PB and ATP5PF and ATP5ME) or (NSF and ATP5PB and ATP5PD and ATP5MC1 and ATP5ME and ATP5MG and ATP5MF and ATP5PF) or (ATP5MG and NSF and ATP5PD and ATP5MF and ATP5MC3 and ATP5PF and ATP5ME and ATP5PB) or (NSF and ATP5PD and ATP5PF and ATP5ME and ATP5MC3 and ATP5PB and ATP5MG and ATP5MF) or (ATP5MG and NSF and ATP5PD and ATP5MF and ATP5PB and ATP5MC3 and ATP5PF and ATP5ME) or (ATP5MG and NSF and ATP5PD and ATP5PF and ATP5MF and ATP5ME and ATP5MC3 and ATP5PB) or (NSF and ATP5PB and ATP5PD and ATP5ME and ATP5MC3 and ATP5MG and ATP5MF and ATP5PF) or (ATP5MG and ATP5MC2 and NSF and ATP5PD and ATP5PB and ATP5PF and ATP5MF and ATP5ME) or (NSF and ATP5PF and ATP5PB and ATP5PD and ATP5MC1 and ATP5ME and ATP5MG and ATP5MF) or (ATP5MC3 and NSF and ATP5PD and ATP5PF and ATP5ME and ATP5PB and ATP5MG and ATP5MF) or (ATP5MG and ATP5MC2 and NSF and ATP5PD and ATP5MF and ATP5PF and ATP5ME and ATP5PB) or (ATP5MG and NSF and ATP5PD and ATP5PB and ATP5MF and ATP5MC3 and ATP5PF and ATP5ME) or (ATP5MG and NSF and ATP5PD and ATP5MF and ATP5PB and ATP5PF and ATP5MC3 and ATP5ME) or (NSF and ATP5PB and ATP5PD and ATP5PF and ATP5ME and ATP5MG and ATP5MC2 and ATP5MF) or (ATP5MG and NSF and ATP5PD and ATP5PB and ATP5MF and ATP5MC2 and ATP5PF and ATP5ME) or (ATP5MC3 and ATP5MG and NSF and ATP5PD and ATP5MF and ATP5PF and ATP5ME and ATP5PB) or (NSF and ATP5MF and ATP5PD and ATP5ME and ATP5PB and ATP5MG and ATP5MC2 and ATP5PF) or (NSF and ATP5PB and ATP5PD and ATP5PF and ATP5MC1 and ATP5ME and ATP5MG and ATP5MF) or (ATP5MC2 and NSF and ATP5MF and ATP5PB and ATP5PD and ATP5ME and ATP5MG and ATP5PF) or (ATP5MC3 and ATP5MG and NSF and ATP5PD and ATP5PB and ATP5PF and ATP5MF and ATP5ME) or (ATP5MC3 and ATP5MG and NSF and ATP5PD and ATP5MF and ATP5PF and ATP5ME and ATP5PB) or (ATP5MG and NSF and ATP5PD and ATP5PB and ATP5MF and ATP5MC1 and ATP5PF and ATP5ME) or (ATP5MG and NSF and ATP5PD and ATP5MF and ATP5MC2 and ATP5PB and ATP5PF and ATP5ME) or (ATP5MG and NSF and ATP5MC1 and ATP5PD and ATP5PB and ATP5MF and ATP5PF and ATP5ME) or (ATP5MC3 and ATP5MG and NSF and ATP5PD and ATP5MF and ATP5PB and ATP5PF and ATP5ME) or (ATP5MG and NSF and ATP5MC1 and ATP5PD and ATP5MF and ATP5PB and ATP5PF and ATP5ME) or (ATP5MG and NSF and ATP5PD and ATP5MF and ATP5PB and ATP5PF and ATP5MC1 and ATP5ME) or (ATP5MG and NSF and ATP5PD and ATP5MF and ATP5PF and ATP5ME and ATP5MC3 and ATP5PB) or (ATP5MC2 and NSF and ATP5PB and ATP5PD and ATP5PF and ATP5ME and ATP5MG and ATP5MF) or (ATP5MG and NSF and ATP5MC1 and ATP5PD and ATP5PB and ATP5MF and ATP5PF and ATP5ME) or (NSF and ATP5MF and ATP5PB and ATP5PD and ATP5ME and ATP5MC3 and ATP5MG and ATP5PF) or (NSF and ATP5PB and ATP5PD and ATP5ME and ATP5MC3 and ATP5MG and ATP5PF and ATP5MF) or (ATP5MG and NSF and ATP5MC1 and ATP5PB and ATP5PD and ATP5PF and ATP5MF and ATP5ME) or (ATP5MC3 and ATP5MG and NSF and ATP5PD and ATP5PB and ATP5PF and ATP5MF and ATP5ME) or (ATP5MG and NSF and ATP5PD and ATP5MF and ATP5PF and ATP5MC1 and ATP5ME and ATP5PB) or (ATP5MG and NSF and ATP5MC1 and ATP5PB and ATP5MF and ATP5PD and ATP5PF and ATP5ME) or (ATP5MC3 and NSF and ATP5MF and ATP5PD and ATP5PF and ATP5ME and ATP5PB and ATP5MG) or (ATP5MG and NSF and ATP5PD and ATP5PB and ATP5PF and ATP5MF and ATP5MC3 and ATP5ME) or (ATP5MG and NSF and ATP5PD and ATP5MF and ATP5PF and ATP5MC1 and ATP5ME and ATP5PB) or (ATP5MG and NSF and ATP5PD and ATP5PB and ATP5MF and ATP5PF and ATP5ME and ATP5MC3) or (ATP5MG and NSF and ATP5PD and ATP5MF and ATP5MC2 and ATP5PF and ATP5ME and ATP5PB) or (NSF and ATP5PB and ATP5PD and ATP5ME and ATP5MG and ATP5MC2 and ATP5MF and ATP5PF) or (NSF and ATP5MF and ATP5PB and ATP5PD and ATP5PF and ATP5ME and ATP5MG and ATP5MC3) or (ATP5MG and NSF and ATP5PD and ATP5PB and ATP5MF and ATP5MC2 and ATP5PF and ATP5ME) or (ATP5MC2 and NSF and ATP5MF and ATP5PB and ATP5PD and ATP5PF and ATP5ME and ATP5MG) or (NSF and ATP5MF and ATP5PB and ATP5PD and ATP5MC1 and ATP5ME and ATP5MG and ATP5PF) or (NSF and ATP5MF and ATP5PF and ATP5PD and ATP5ME and ATP5PB and ATP5MG and ATP5MC2) or (ATP5MG and NSF and ATP5MC1 and ATP5PD and ATP5MF and ATP5PF and ATP5ME and ATP5PB) or (ATP5MG and NSF and ATP5MC1 and ATP5PD and ATP5PF and ATP5MF and ATP5ME and ATP5PB) or (ATP5MG and NSF and ATP5PD and ATP5PF and ATP5MF and ATP5MC1 and ATP5ME and ATP5PB) or (ATP5MG and NSF and ATP5PD and ATP5MF and ATP5MC1 and ATP5PF and ATP5ME and ATP5PB) or (ATP5MG and NSF and ATP5MC1 and ATP5PD and ATP5PF and ATP5MF and ATP5ME and ATP5PB) or (ATP5MC2 and NSF and ATP5PD and ATP5ME and ATP5PB and ATP5MG and ATP5PF and ATP5MF) or (ATP5MG and NSF and ATP5PD and ATP5MF and ATP5PB and ATP5MC1 and ATP5PF and ATP5ME) or (NSF and ATP5PD and ATP5ME and ATP5MC3 and ATP5PB and ATP5MG and ATP5MF and ATP5PF) or (ATP5MG and NSF and ATP5PD and ATP5MF and ATP5PB and ATP5PF and ATP5MC3 and ATP5ME) or (ATP5MG and ATP5MC2 and NSF and ATP5PD and ATP5PB and ATP5MF and ATP5PF and ATP5ME) or (ATP5MG and NSF and ATP5PD and ATP5PB and ATP5MF and ATP5PF and ATP5MC3 and ATP5ME) or (ATP5MG and NSF and ATP5PD and ATP5PF and ATP5MF and ATP5MC3 and ATP5ME and ATP5PB) or (ATP5MG and ATP5MC2 and NSF and ATP5PD and ATP5MF and ATP5PB and ATP5PF and ATP5ME) or (ATP5MC3 and NSF and ATP5MF and ATP5PB and ATP5PD and ATP5PF and ATP5ME and ATP5MG) or (ATP5MG and NSF and ATP5PD and ATP5PB and ATP5PF and ATP5MF and ATP5ME and ATP5MC3) or (ATP5MC3 and NSF and ATP5PB and ATP5PD and ATP5ME and ATP5MG and ATP5MF and ATP5PF) or (ATP5MC3 and ATP5MG and NSF and ATP5PD and ATP5MF and ATP5PB and ATP5PF and ATP5ME) or (ATP5MC2 and NSF and ATP5PD and ATP5ME and ATP5PB and ATP5MG and ATP5MF and ATP5PF) or (NSF and ATP5PB and ATP5PD and ATP5MC1 and ATP5ME and ATP5MG and ATP5PF and ATP5MF) or (NSF and ATP5MF and ATP5PD and ATP5ME and ATP5MC3 and ATP5PB and ATP5MG and ATP5PF) or (ATP5MG and NSF and ATP5PD and ATP5MC2 and ATP5MF and ATP5PF and ATP5ME and ATP5PB) or (NSF and ATP5PF and ATP5PB and ATP5PD and ATP5ME and ATP5MG and ATP5MC3 and ATP5MF) or (ATP5MG and NSF and ATP5PD and ATP5PB and ATP5PF and ATP5MC2 and ATP5MF and ATP5ME) or (ATP5MC3 and ATP5MG and NSF and ATP5PD and ATP5MF and ATP5PF and ATP5ME and ATP5PB) or (ATP5MG and NSF and ATP5MC1 and ATP5MF and ATP5PB and ATP5PD and ATP5PF and ATP5ME) or (ATP5MC3 and ATP5MG and NSF and ATP5PD and ATP5MF and ATP5PF and ATP5ME and ATP5PB) or (ATP5MC3 and NSF and ATP5MF and ATP5PD and ATP5ME and ATP5PB and ATP5MG and ATP5PF) or (ATP5MG and ATP5MC2 and NSF and ATP5PD and ATP5PB and ATP5MF and ATP5PF and ATP5ME) or (NSF and ATP5MF and ATP5PD and ATP5ME and ATP5MC3 and ATP5PB and ATP5MG and ATP5PF) or (NSF and ATP5MF and ATP5PD and ATP5MC1 and ATP5ME and ATP5PB and ATP5MG and ATP5PF) or (NSF and ATP5MF and ATP5PD and ATP5MC1 and ATP5ME and ATP5PB and ATP5MG and ATP5PF) or (NSF and ATP5PB and ATP5PD and ATP5ME and ATP5MG and ATP5MF and ATP5MC3 and ATP5PF) or (ATP5MG and NSF and ATP5PD and ATP5MF and ATP5PF and ATP5PB and ATP5ME and ATP5MC3) or (ATP5MG and NSF and ATP5PD and ATP5MF and ATP5PB and ATP5PF and ATP5ME and ATP5MC3) or (ATP5MG and NSF and ATP5PD and ATP5PB and ATP5MF and ATP5PF and ATP5ME and ATP5MC3) or (NSF and ATP5PB and ATP5PD and ATP5MC1 and ATP5ME and ATP5MG and ATP5MF and ATP5PF) or (ATP5MG and NSF and ATP5MC1 and ATP5PD and ATP5PB and ATP5PF and ATP5MF and ATP5ME) or (ATP5MC2 and NSF and ATP5MF and ATP5PD and ATP5ME and ATP5PB and ATP5MG and ATP5PF) or (NSF and ATP5PB and ATP5PD and ATP5ME and ATP5MC3 and ATP5MG and ATP5MF and ATP5PF) or (ATP5MG and NSF and ATP5PD and ATP5PF and ATP5MF and ATP5PB and ATP5MC1 and ATP5ME) or (NSF and ATP5PB and ATP5PD and ATP5PF and ATP5ME and ATP5MC3 and ATP5MG and ATP5MF) or (NSF and ATP5PD and ATP5ME and ATP5PB and ATP5MG and ATP5MC2 and ATP5MF and ATP5PF) or (NSF and ATP5MF and ATP5PB and ATP5PD and ATP5ME and ATP5MG and ATP5PF and ATP5MC3) or (ATP5MG and ATP5MC2 and NSF and ATP5PD and ATP5MF and ATP5PF and ATP5ME and ATP5PB) or (ATP5MG and NSF and ATP5PD and ATP5PF and ATP5MF and ATP5MC2 and ATP5ME and ATP5PB) or (NSF and ATP5PB and ATP5PD and ATP5MC1 and ATP5ME and ATP5MG and ATP5MF and ATP5PF) or (NSF and ATP5MF and ATP5PB and ATP5PD and ATP5PF and ATP5ME and ATP5MG and ATP5MC2) or (ATP5MG and NSF and ATP5PD and ATP5MF and ATP5PB and ATP5MC3 and ATP5PF and ATP5ME) or (ATP5MC3 and NSF and ATP5PD and ATP5PF and ATP5ME and ATP5PB and ATP5MG and ATP5MF) or (NSF and ATP5MF and ATP5PB and ATP5PD and ATP5PF and ATP5ME and ATP5MC3 and ATP5MG) or (NSF and ATP5MF and ATP5PD and ATP5ME and ATP5PB and ATP5MG and ATP5MC2 and ATP5PF) or (ATP5MG and NSF and ATP5MC1 and ATP5MF and ATP5PD and ATP5PF and ATP5ME and ATP5PB) or (ATP5MG and ATP5MC2 and NSF and ATP5PD and ATP5MF and ATP5PB and ATP5PF and ATP5ME) or (ATP5MG and NSF and ATP5PD and ATP5PB and ATP5MF and ATP5MC3 and ATP5PF and ATP5ME) or (ATP5MG and ATP5MC2 and NSF and ATP5PD and ATP5PB and ATP5PF and ATP5MF and ATP5ME) or (ATP5MC3 and NSF and ATP5PB and ATP5PD and ATP5ME and ATP5MG and ATP5MF and ATP5PF) or (ATP5MG and NSF and ATP5MC1 and ATP5PD and ATP5PB and ATP5MF and ATP5PF and ATP5ME) or (ATP5MG and NSF and ATP5MC1 and ATP5PD and ATP5MF and ATP5PB and ATP5PF and ATP5ME) or (ATP5MG and NSF and ATP5MC1 and ATP5PB and ATP5MF and ATP5PD and ATP5PF and ATP5ME) or (ATP5MG and NSF and ATP5PD and ATP5PB and ATP5MC2 and ATP5PF and ATP5MF and ATP5ME) or (NSF and ATP5PB and ATP5PF and ATP5PD and ATP5ME and ATP5MG and ATP5MC2 and ATP5MF) or (ATP5MC3 and ATP5MG and NSF and ATP5PD and ATP5MF and ATP5PF and ATP5ME and ATP5PB) or (ATP5MC3 and ATP5MG and NSF and ATP5PD and ATP5PB and ATP5MF and ATP5PF and ATP5ME) or (ATP5MG and NSF and ATP5PD and ATP5PF and ATP5PB and ATP5MF and ATP5ME and ATP5MC3) or (ATP5MC2 and NSF and ATP5PF and ATP5PB and ATP5PD and ATP5ME and ATP5MG and ATP5MF) or (NSF and ATP5MF and ATP5PD and ATP5MC1 and ATP5ME and ATP5PB and ATP5MG and ATP5PF) or (ATP5MG and NSF and ATP5MC1 and ATP5MF and ATP5PF and ATP5PB and ATP5PD and ATP5ME) or (NSF and ATP5PF and ATP5PB and ATP5PD and ATP5ME and ATP5MG and ATP5MC2 and ATP5MF) or (ATP5MG and NSF and ATP5MC1 and ATP5PD and ATP5MF and ATP5PF and ATP5ME and ATP5PB) or (ATP5MG and NSF and ATP5PD and ATP5PF and ATP5PB and ATP5MF and ATP5MC1 and ATP5ME) or (ATP5MG and NSF and ATP5MC1 and ATP5PD and ATP5MF and ATP5PB and ATP5PF and ATP5ME) or (ATP5MC3 and ATP5MG and NSF and ATP5PD and ATP5MF and ATP5PF and ATP5ME and ATP5PB) or (ATP5MC3 and ATP5MG and NSF and ATP5PD and ATP5PB and ATP5MF and ATP5PF and ATP5ME)or (ATP5MG and NSF and ATP5PD and ATP5PF and ATP5MF and ATP5MC3 and ATP5ME and ATP5PB) or (NSF and ATP5PB and ATP5PD and ATP5ME and ATP5MC3 and ATP5MG and ATP5MF and ATP5PF) or (ATP5MG and NSF and ATP5PD and ATP5MF and ATP5MC2 and ATP5PF and ATP5ME and ATP5PB) or (ATP5MG and NSF and ATP5MC1 and ATP5PD and ATP5MF and ATP5PB and ATP5PF and ATP5ME) or (ATP5MG and NSF and ATP5MC1 and ATP5PB and ATP5PD and ATP5MF and ATP5PF and ATP5ME) or (ATP5MG and NSF and ATP5PD and ATP5MF and ATP5PF and ATP5ME and ATP5MC3 and ATP5PB) or (ATP5MC3 and ATP5MG and NSF and ATP5PD and ATP5MF and ATP5PF and ATP5ME and ATP5PB) or (ATP5MC2 and NSF and ATP5MF and ATP5PB and ATP5PD and ATP5ME and ATP5MG and ATP5PF) or (NSF and ATP5PD and ATP5ME and ATP5PB and ATP5MG and ATP5MC2 and ATP5PF and ATP5MF) or (ATP5MG and NSF and ATP5PD and ATP5MF and ATP5PF and ATP5MC1 and ATP5ME and ATP5PB) or (ATP5MG and NSF and ATP5MC1 and ATP5PD and ATP5MF and ATP5PF and ATP5ME and ATP5PB) or (ATP5MG and NSF and ATP5PD and ATP5MF and ATP5PF and ATP5ME and ATP5MC3 and ATP5PB) or (ATP5MG and NSF and ATP5PD and ATP5MC2 and ATP5PB and ATP5MF and ATP5PF and ATP5ME) or (ATP5MC3 and NSF and ATP5PB and ATP5PF and ATP5PD and ATP5ME and ATP5MG and ATP5MF) or (ATP5MG and NSF and ATP5MC1 and ATP5PD and ATP5MF and ATP5PF and ATP5ME and ATP5PB) or (ATP5MC3 and NSF and ATP5PB and ATP5PD and ATP5PF and ATP5ME and ATP5MG and ATP5MF) or (ATP5MC2 and NSF and ATP5PD and ATP5ME and ATP5PB and ATP5MG and ATP5PF and ATP5MF) or (ATP5MG and NSF and ATP5PD and ATP5MF and ATP5PB and ATP5PF and ATP5ME and ATP5MC3) or (ATP5MG and NSF and ATP5PD and ATP5MF and ATP5MC2 and ATP5PF and ATP5ME and ATP5PB) or (ATP5MG and ATP5MC2 and NSF and ATP5PD and ATP5MF and ATP5PF and ATP5ME and ATP5PB) or (ATP5MG and NSF and ATP5PD and ATP5MF and ATP5PB and ATP5PF and ATP5MC1 and ATP5ME) or (NSF and ATP5PB and ATP5PD and ATP5PF and ATP5ME and ATP5MG and ATP5MF and ATP5MC3) or (ATP5MG and NSF and ATP5PD and ATP5PB and ATP5MF and ATP5PF and ATP5ME and ATP5MC3) or (ATP5MC2 and NSF and ATP5PF and ATP5PD and ATP5ME and ATP5PB and ATP5MG and ATP5MF) or (NSF and ATP5PB and ATP5PD and ATP5ME and ATP5MC3 and ATP5MG and ATP5PF and ATP5MF) or (ATP5MG and ATP5MC2 and NSF and ATP5PD and ATP5PB and ATP5MF and ATP5PF and ATP5ME) or (ATP5MG and ATP5MC2 and NSF and ATP5PD and ATP5MF and ATP5PB and ATP5PF and ATP5ME) or (ATP5MG and NSF and ATP5PD and ATP5PF and ATP5MF and ATP5MC1 and ATP5ME and ATP5PB) or (ATP5MG and NSF and ATP5MC1 and ATP5PD and ATP5MF and ATP5PF and ATP5ME and ATP5PB) or (ATP5MG and NSF and ATP5MC1 and ATP5MF and ATP5PB and ATP5PD and ATP5PF and ATP5ME) or (NSF and ATP5PB and ATP5PD and ATP5ME and ATP5MG and ATP5PF and ATP5MC3 and ATP5MF) or (ATP5MG and NSF and ATP5MC1 and ATP5PD and ATP5MF and ATP5PB and ATP5PF and ATP5ME) or (NSF and ATP5PD and ATP5ME and ATP5PB and ATP5MG and ATP5MC2 and ATP5PF and ATP5MF) or (ATP5MC3 and ATP5MG and NSF and ATP5PD and ATP5PF and ATP5PB and ATP5MF and ATP5ME) or (ATP5MG and NSF and ATP5MC1 and ATP5PB and ATP5MF and ATP5PD and ATP5PF and ATP5ME) or (NSF and ATP5PB and ATP5PD and ATP5PF and ATP5ME and ATP5MC3 and ATP5MG and ATP5MF) or (NSF and ATP5PF and ATP5PB and ATP5PD and ATP5MC1 and ATP5ME and ATP5MG and ATP5MF) or (ATP5MG and NSF and ATP5PD and ATP5MF and ATP5PB and ATP5PF and ATP5MC2 and ATP5ME) or (ATP5MG and NSF and ATP5PD and ATP5PF and ATP5MF and ATP5PB and ATP5MC3 and ATP5ME) or (ATP5MG and NSF and ATP5PD and ATP5MF and ATP5PB and ATP5PF and ATP5MC3 and ATP5ME) or (NSF and ATP5PD and ATP5PF and ATP5ME and ATP5PB and ATP5MG and ATP5MF and ATP5MC3) or (NSF and ATP5MF and ATP5PD and ATP5ME and ATP5PB and ATP5MG and ATP5MC2 and ATP5PF) or (NSF and ATP5MF and ATP5PF and ATP5PB and ATP5PD and ATP5ME and ATP5MG and ATP5MC3) or (NSF and ATP5PB and ATP5PD and ATP5ME and ATP5MG and ATP5MC2 and ATP5PF and ATP5MF) or (ATP5MC2 and NSF and ATP5MF and ATP5PB and ATP5PD and ATP5ME and ATP5MG and ATP5PF) or (ATP5MC3 and NSF and ATP5PB and ATP5PF and ATP5PD and ATP5ME and ATP5MG and ATP5MF) or (NSF and ATP5PB and ATP5PD and ATP5MC1 and ATP5ME and ATP5MG and ATP5MF and ATP5PF) or (ATP5MG and NSF and ATP5PD and ATP5PB and ATP5PF and ATP5MF and ATP5MC1 and ATP5ME) or (NSF and ATP5PB and ATP5PD and ATP5ME and ATP5MG and ATP5MC2 and ATP5MF and ATP5PF) or (NSF and ATP5MF and ATP5PB and ATP5PD and ATP5MC1 and ATP5ME and ATP5MG and ATP5PF) or (ATP5MG and NSF and ATP5PD and ATP5MF and ATP5PF and ATP5MC3 and ATP5ME and ATP5PB) or (NSF and ATP5PD and ATP5ME and ATP5PB and ATP5MG and ATP5MC2 and ATP5MF and ATP5PF) or (ATP5MG and NSF and ATP5PD and ATP5PB and ATP5PF and ATP5MF and ATP5MC1 and ATP5ME) or (ATP5MG and NSF and ATP5MC1 and ATP5MF and ATP5PB and ATP5PD and ATP5PF and ATP5ME) or (NSF and ATP5MF and ATP5PB and ATP5PD and ATP5ME and ATP5MG and ATP5PF and ATP5MC3) or (NSF and ATP5PB and ATP5PD and ATP5MC1 and ATP5ME and ATP5MG and ATP5MF and ATP5PF) or (ATP5MG and NSF and ATP5MC1 and ATP5MF and ATP5PF and ATP5PD and ATP5ME and ATP5PB) or (ATP5MG and NSF and ATP5PD and ATP5PB and ATP5MC2 and ATP5MF and ATP5PF and ATP5ME) or (NSF and ATP5PB and ATP5PD and ATP5PF and ATP5ME and ATP5MG and ATP5MF and ATP5MC3) or (ATP5MC2 and NSF and ATP5PF and ATP5PD and ATP5ME and ATP5PB and ATP5MG and ATP5MF) or (ATP5MG and NSF and ATP5MC1 and ATP5MF and ATP5PB and ATP5PD and ATP5PF and ATP5ME) or (NSF and ATP5PB and ATP5PD and ATP5ME and ATP5MC3 and ATP5MG and ATP5MF and ATP5PF) or (NSF and ATP5PB and ATP5PD and ATP5MC1 and ATP5ME and ATP5MG and ATP5PF and ATP5MF) or (ATP5MG and NSF and ATP5PD and ATP5MF and ATP5PF and ATP5ME and ATP5MC3 and ATP5PB) or (ATP5MG and NSF and ATP5PD and ATP5MC2 and ATP5MF and ATP5PF and ATP5ME and ATP5PB) or (ATP5MG and NSF and ATP5MC1 and ATP5PD and ATP5MF and ATP5PF and ATP5ME and ATP5PB) or (NSF and ATP5PB and ATP5PD and ATP5ME and ATP5MG and ATP5MC2 and ATP5MF and ATP5PF) or (NSF and ATP5MF and ATP5PF and ATP5PD and ATP5ME and ATP5MC3 and ATP5PB and ATP5MG) or (ATP5MC3 and NSF and ATP5PF and ATP5PB and ATP5PD and ATP5ME and ATP5MG and ATP5MF) or (NSF and ATP5PB and ATP5PD and ATP5ME and ATP5MG and ATP5PF and ATP5MC3 and ATP5MF) or (ATP5MC3 and NSF and ATP5PD and ATP5ME and ATP5PB and ATP5MG and ATP5PF and ATP5MF) or (ATP5MG and NSF and ATP5MC1 and ATP5PD and ATP5MF and ATP5PB and ATP5PF and ATP5ME) or (ATP5MG and ATP5MC2 and NSF and ATP5PD and ATP5PB and ATP5MF and ATP5PF and ATP5ME) or (ATP5MG and ATP5MC2 and NSF and ATP5PD and ATP5MF and ATP5PF and ATP5ME and ATP5PB) or (ATP5MC2 and NSF and ATP5PB and ATP5PD and ATP5ME and ATP5MG and ATP5PF and ATP5MF) or (NSF and ATP5MF and ATP5PF and ATP5PD and ATP5MC1 and ATP5ME and ATP5PB and ATP5MG) or (ATP5MG and NSF and ATP5PD and ATP5MF and ATP5PF and ATP5MC3 and ATP5ME and ATP5PB) or (ATP5MG and ATP5MC2 and NSF and ATP5PD and ATP5MF and ATP5PB and ATP5PF and ATP5ME) or (ATP5MG and ATP5MC2 and NSF and ATP5PD and ATP5PB and ATP5PF and ATP5MF and ATP5ME) or (ATP5MC3 and ATP5MG and NSF and ATP5PD and ATP5PB and ATP5MF and ATP5PF and ATP5ME) or (ATP5MC3 and NSF and ATP5MF and ATP5PB and ATP5PD and ATP5ME and ATP5MG and ATP5PF) or (NSF and ATP5PB and ATP5PD and ATP5ME and ATP5MC3 and ATP5MG and ATP5PF and ATP5MF) or (NSF and ATP5PF and ATP5PD and ATP5ME and ATP5PB and ATP5MG and ATP5MC3 and ATP5MF) or (ATP5MC2 and NSF and ATP5PD and ATP5PF and ATP5ME and ATP5PB and ATP5MG and ATP5MF) or (ATP5MG and NSF and ATP5PD and ATP5MF and ATP5PB and ATP5PF and ATP5MC3 and ATP5ME) or (NSF and ATP5MF and ATP5PB and ATP5PF and ATP5PD and ATP5ME and ATP5MG and ATP5MC3) or (NSF and ATP5PD and ATP5ME and ATP5PB and ATP5MG and ATP5PF and ATP5MC3 and ATP5MF) or (ATP5MG and NSF and ATP5PD and ATP5MF and ATP5PB and ATP5MC1 and ATP5PF and ATP5ME) or (ATP5MC2 and NSF and ATP5MF and ATP5PB and ATP5PD and ATP5ME and ATP5MG and ATP5PF) or (ATP5MG and NSF and ATP5PD and ATP5PB and ATP5MF and ATP5PF and ATP5ME and ATP5MC3) or (NSF and ATP5MF and ATP5PB and ATP5PD and ATP5ME and ATP5MG and ATP5MC2 and ATP5PF) or (NSF and ATP5PB and ATP5PD and ATP5ME and ATP5MG and ATP5MC3 and ATP5MF and ATP5PF) or (ATP5MG and NSF and ATP5PD and ATP5MF and ATP5MC2 and ATP5PB and ATP5PF and ATP5ME) or (ATP5MG and NSF and ATP5PD and ATP5PF and ATP5MF and ATP5MC1 and ATP5ME and ATP5PB) or (ATP5MG and NSF and ATP5MC1 and ATP5PD and ATP5PF and ATP5MF and ATP5PB and ATP5ME) or (NSF and ATP5MF and ATP5PD and ATP5PF and ATP5ME and ATP5MC3 and ATP5PB and ATP5MG) or (ATP5MG and NSF and ATP5MC1 and ATP5PD and ATP5MF and ATP5PB and ATP5PF and ATP5ME) or (ATP5MG and NSF and ATP5PD and ATP5MF and ATP5PB and ATP5PF and ATP5ME and ATP5MC3) or (NSF and ATP5PD and ATP5PF and ATP5ME and ATP5PB and ATP5MG and ATP5MC2 and ATP5MF) or (ATP5MC2 and NSF and ATP5MF and ATP5PD and ATP5ME and ATP5PB and ATP5MG and ATP5PF) or (ATP5MG and NSF and ATP5MC1 and ATP5MF and ATP5PB and ATP5PD and ATP5PF and ATP5ME) or (ATP5MC3 and NSF and ATP5PB and ATP5PD and ATP5ME and ATP5MG and ATP5PF and ATP5MF) or (ATP5MG and NSF and ATP5PD and ATP5PB and ATP5MF and ATP5PF and ATP5ME and ATP5MC3) or (ATP5MG and NSF and ATP5PD and ATP5MF and ATP5MC1 and ATP5PF and ATP5ME and ATP5PB) or (ATP5MG and ATP5MC2 and NSF and ATP5PD and ATP5MF and ATP5PB and ATP5PF and ATP5ME) or (ATP5MG and NSF and ATP5PD and ATP5MF and ATP5PF and ATP5ME and ATP5MC3 and ATP5PB) or (ATP5MC2 and NSF and ATP5PB and ATP5PD and ATP5ME and ATP5MG and ATP5MF and ATP5PF) or (ATP5MC3 and NSF and ATP5PB and ATP5PD and ATP5ME and ATP5MG and ATP5MF and ATP5PF) or (ATP5MC3 and NSF and ATP5MF and ATP5PD and ATP5ME and ATP5PB and ATP5MG and ATP5PF) or (ATP5MG and NSF and ATP5MC1 and ATP5PF and ATP5MF and ATP5PB and ATP5PD and ATP5ME) or (ATP5MG and NSF and ATP5MC1 and ATP5MF and ATP5PD and ATP5PF and ATP5ME and ATP5PB) or (NSF and ATP5MF and ATP5PF and ATP5PB and ATP5PD and ATP5ME and ATP5MC3 and ATP5MG) or (ATP5MG and NSF and ATP5MC1 and ATP5PD and ATP5PB and ATP5PF and ATP5MF and ATP5ME) or (NSF and ATP5PF and ATP5PB and ATP5PD and ATP5ME and ATP5MC3 and ATP5MG and ATP5MF) or (ATP5MG and NSF and ATP5PD and ATP5MC2 and ATP5PB and ATP5PF and ATP5MF and ATP5ME) or (ATP5MG and NSF and ATP5PD and ATP5MF and ATP5PB and ATP5PF and ATP5ME and ATP5MC3) or (ATP5MC3 and NSF and ATP5MF and ATP5PB and ATP5PD and ATP5PF and ATP5ME and ATP5MG) or (NSF and ATP5MF and ATP5PB and ATP5PF and ATP5PD and ATP5ME and ATP5MC3 and ATP5MG) or (ATP5MG and NSF and ATP5PD and ATP5MF and ATP5PB and ATP5PF and ATP5MC3 and ATP5ME) or (ATP5MC3 and ATP5MG and NSF and ATP5PD and ATP5PF and ATP5MF and ATP5ME and ATP5PB) or (ATP5MG and NSF and ATP5PD and ATP5PB and ATP5PF and ATP5MF and ATP5MC1 and ATP5ME) or (NSF and ATP5MF and ATP5PB and ATP5PD and ATP5ME and ATP5MG and ATP5PF and ATP5MC3) or (ATP5MG and NSF and ATP5MC1 and ATP5PD and ATP5PB and ATP5PF and ATP5MF and ATP5ME) or (NSF and ATP5PB and ATP5PD and ATP5PF and ATP5ME and ATP5MG and ATP5MC2 and ATP5MF) or (NSF and ATP5PD and ATP5PF and ATP5MC1 and ATP5ME and ATP5PB and ATP5MG and ATP5MF) or (NSF and ATP5PD and ATP5ME and ATP5PB and ATP5MG and ATP5MC2 and ATP5MF and ATP5PF) or (ATP5MC2 and NSF and ATP5PB and ATP5PD and ATP5ME and ATP5MG and ATP5MF and ATP5PF) or (ATP5MC3 and ATP5MG and NSF and ATP5PD and ATP5MF and ATP5PF and ATP5ME and ATP5PB) or (ATP5MG and NSF and ATP5MC1 and ATP5PB and ATP5PF and ATP5MF and ATP5PD and ATP5ME) or (ATP5MG and NSF and ATP5MC1 and ATP5PD and ATP5MF and ATP5PB and ATP5PF and ATP5ME) or (ATP5MG and NSF and ATP5PD and ATP5PB and ATP5PF and ATP5MF and ATP5MC3 and ATP5ME) or (NSF and ATP5PB and ATP5PD and ATP5ME and ATP5MG and ATP5MC2 and ATP5PF and ATP5MF) or (ATP5MG and NSF and ATP5PD and ATP5MF and ATP5MC2 and ATP5PF and ATP5ME and ATP5PB) or (NSF and ATP5MF and ATP5PB and ATP5PD and ATP5ME and ATP5MC3 and ATP5MG and ATP5PF) or (NSF and ATP5MF and ATP5PD and ATP5ME and ATP5MC3 and ATP5PB and ATP5MG and ATP5PF) or (NSF and ATP5MF and ATP5PF and ATP5PD and ATP5ME and ATP5PB and ATP5MG and ATP5MC3) or (ATP5MG and NSF and ATP5PD and ATP5PB and ATP5PF and ATP5MF and ATP5MC2 and ATP5ME) or (ATP5MC3 and NSF and ATP5PD and ATP5ME and ATP5PB and ATP5MG and ATP5MF and ATP5PF) or (ATP5MG and ATP5MC2 and NSF and ATP5PD and ATP5MF and ATP5PB and ATP5PF and ATP5ME) or (NSF and ATP5PB and ATP5PD and ATP5ME and ATP5MC3 and ATP5MG and ATP5MF and ATP5PF) or (ATP5MG and NSF and ATP5PD and ATP5MF and ATP5MC2 and ATP5PB and ATP5PF and ATP5ME) or (ATP5MC3 and ATP5MG and NSF and ATP5PD and ATP5PB and ATP5PF and ATP5MF and ATP5ME) or (ATP5MC3 and ATP5MG and NSF and ATP5PD and ATP5PF and ATP5MF and ATP5ME and ATP5PB) or (ATP5MG and NSF and ATP5PD and ATP5PB and ATP5MF and ATP5PF and ATP5MC1 and ATP5ME) or (NSF and ATP5PB and ATP5PD and ATP5PF and ATP5MC1 and ATP5ME and ATP5MG and ATP5MF) or (ATP5MC2 and NSF and ATP5PD and ATP5ME and ATP5PB and ATP5MG and ATP5MF and ATP5PF) or (ATP5MC2 and NSF and ATP5MF and ATP5PB and ATP5PD and ATP5ME and ATP5MG and ATP5PF) or (ATP5MG and NSF and ATP5PD and ATP5PB and ATP5MF and ATP5MC1 and ATP5PF and ATP5ME) or (ATP5MG and NSF and ATP5MC1 and ATP5MF and ATP5PB and ATP5PF and ATP5PD and ATP5ME) or (ATP5MC3 and ATP5MG and NSF and ATP5PD and ATP5PF and ATP5MF and ATP5PB and ATP5ME) or (NSF and ATP5PB and ATP5PD and ATP5ME and ATP5MG and ATP5MC2 and ATP5MF and ATP5PF)or (ATP5MC3 and ATP5MG and NSF and ATP5PD and ATP5PB and ATP5PF and ATP5MF and ATP5ME) or (ATP5MG and NSF and ATP5PD and ATP5MF and ATP5PF and ATP5ME and ATP5MC3 and ATP5PB) or (NSF and ATP5PB and ATP5PF and ATP5PD and ATP5MC1 and ATP5ME and ATP5MG and ATP5MF) or (ATP5MG and NSF and ATP5MC1 and ATP5PD and ATP5MF and ATP5PF and ATP5ME and ATP5PB) or (ATP5MG and NSF and ATP5PD and ATP5MF and ATP5PB and ATP5PF and ATP5MC1 and ATP5ME) or (NSF and ATP5MF and ATP5PB and ATP5PD and ATP5MC1 and ATP5ME and ATP5MG and ATP5PF) or (ATP5MG and ATP5MC2 and NSF and ATP5PD and ATP5PB and ATP5MF and ATP5PF and ATP5ME)) and (ATP5PO and ATP5MGL and DMAC2L) | -
Lung_DNDPt31m | Lung_atp [mitochondrion] + Lung_dcdp [cytosol] → Lung_atp [cytosol] + Lung_dcdp [mitochondrion] | several | - | SLC25A19 | -
Lung_5ADTSTSTERONEGLCte | Lung_h2o [cytosol] + Lung_atp [cytosol] + Lung_5adtststeroneglc [cytosol] → Lung_h [cytosol] + Lung_adp [cytosol] + Lung_pi [cytosol] + Lung_5adtststeroneglc [extracellular space] | several | - | ABCC1 | -
Lung_r0860 | Lung_adp [cytosol] + Lung_atp [compartment x] ⇌ Lung_atp [cytosol] + Lung_adp [compartment x] | several | - | - | -
Lung_ACHVESSEC | Lung_h2o [cytosol] + Lung_atp [cytosol] + Lung_ach [cytosol] → Lung_h [cytosol] + Lung_adp [cytosol] + Lung_pi [cytosol] + Lung_ach [extracellular space] | several | - | SLC18A3 | -
Lung_r2311 | Lung_hco3 [cytosol] + Lung_ach [extracellular space] + Lung_gthrd [cytosol] ⇌ Lung_hco3 [extracellular space] + Lung_ach [cytosol] + Lung_gthrd [extracellular space] | several | - | SLCO1A2 | -
Lung_r2491 | Lung_hco3 [extracellular space] + Lung_ach [cytosol] + Lung_HC02199 [extracellular space] → Lung_hco3 [cytosol] + Lung_ach [extracellular space] + Lung_HC02199 [cytosol] | several | - | SLCO1A2 | -
Lung_r2151 | Lung_hco3 [cytosol] + Lung_cholate [extracellular space] + Lung_HC02199 [cytosol] → Lung_hco3 [extracellular space] + Lung_cholate [cytosol] + Lung_HC02199 [extracellular space] | several | - | SLCO1A2 | -
Lung_r2482 | Lung_hco3 [extracellular space] + Lung_hista [cytosol] + Lung_HC02199 [extracellular space] → Lung_hco3 [cytosol] + Lung_hista [extracellular space] + Lung_HC02199 [cytosol] | several | - | SLCO1A2 | -
Lung_r2154 | Lung_hco3 [cytosol] + Lung_gchola [extracellular space] + Lung_HC02199 [cytosol] → Lung_hco3 [extracellular space] + Lung_gchola [cytosol] + Lung_HC02199 [extracellular space] | several | - | SLCO1A2 | -
Lung_r2485 | Lung_hco3 [extracellular space] + Lung_nrpphr [cytosol] + Lung_HC02199 [extracellular space] → Lung_hco3 [cytosol] + Lung_nrpphr [extracellular space] + Lung_HC02199 [cytosol] | several | - | SLCO1A2 | -
Lung_r2157 | Lung_hco3 [cytosol] + Lung_C02528 [extracellular space] + Lung_HC02199 [cytosol] → Lung_hco3 [extracellular space] + Lung_C02528 [cytosol] + Lung_HC02199 [extracellular space] | several | - | SLCO1A2 | -
Lung_r2488 | Lung_hco3 [extracellular space] + Lung_srtn [cytosol] + Lung_HC02199 [extracellular space] → Lung_hco3 [cytosol] + Lung_srtn [extracellular space] + Lung_HC02199 [cytosol] | several | - | SLCO1A2 | -
Lung_r2160 | Lung_hco3 [cytosol] + Lung_tchola [extracellular space] + Lung_HC02199 [cytosol] → Lung_hco3 [extracellular space] + Lung_tchola [cytosol] + Lung_HC02199 [extracellular space] | several | - | SLCO1A2 | -
Lung_r2494 | Lung_hco3 [extracellular space] + Lung_dopa [cytosol] + Lung_HC02199 [extracellular space] → Lung_hco3 [cytosol] + Lung_dopa [extracellular space] + Lung_HC02199 [cytosol] | several | - | SLCO1A2 | -
Lung_r2163 | Lung_hco3 [cytosol] + Lung_tdchola [extracellular space] + Lung_HC02199 [cytosol] → Lung_hco3 [extracellular space] + Lung_tdchola [cytosol] + Lung_HC02199 [extracellular space] | several | - | SLCO1A2 | -
Lung_BILDGLCURt | Lung_hco3 [cytosol] + Lung_bildglcur [extracellular space] ⇌ Lung_hco3 [extracellular space] + Lung_bildglcur [cytosol] | several | - | SLCO1B1 | -
Lung_BILDGLCURte | Lung_h2o [cytosol] + Lung_atp [cytosol] + Lung_bildglcur [cytosol] → Lung_h [cytosol] + Lung_adp [cytosol] + Lung_pi [cytosol] + Lung_bildglcur [extracellular space] | several | - | ABCC1 or ABCC2 or ABCC3 | -
Lung_4MOPt2im | Lung_h [cytosol] + Lung_4mop [cytosol] → Lung_h [mitochondrion] + Lung_4mop [mitochondrion] | several | - | - | -
Lung_ARGtm | Lung_h [mitochondrion] + Lung_arg_L [cytosol] ⇌ Lung_h [cytosol] + Lung_arg_L [mitochondrion] | several | - | SLC25A2 or SLC25A15 | -
Lung_r2399 | Lung_h [cytosol] + Lung_lys_L [cytosol] + Lung_arg_L [mitochondrion] → Lung_h [mitochondrion] + Lung_lys_L [mitochondrion] + Lung_arg_L [cytosol] | several | - | SLC25A2 | -
Lung_r1668 | Lung_arg_L [extracellular space] + Lung_his_L [cytosol] ⇌ Lung_arg_L [cytosol] + Lung_his_L [extracellular space] | several | - | SLC7A6 | -
Lung_r1669 | Lung_arg_L [extracellular space] + Lung_citr_L [cytosol] ⇌ Lung_arg_L [cytosol] + Lung_citr_L [extracellular space] | several | - | SLC7A6 | -
Lung_r1913 | Lung_na1 [extracellular space] + Lung_gly [extracellular space] + Lung_arg_L [cytosol] → Lung_na1 [cytosol] + Lung_gly [cytosol] + Lung_arg_L [extracellular space] | several | - | SLC7A6 | -
Lung_ARGLYSex | Lung_lys_L [cytosol] + Lung_arg_L [extracellular space] → Lung_lys_L [extracellular space] + Lung_arg_L [cytosol] | several | - | SLC7A6 and SLC3A2 | -
Lung_r1918 | Lung_na1 [extracellular space] + Lung_ala_L [extracellular space] + Lung_arg_L [cytosol] → Lung_na1 [cytosol] + Lung_ala_L [cytosol] + Lung_arg_L [extracellular space] | several | - | SLC7A6 | -
Lung_ALAGLNexR | Lung_ala_L [extracellular space] + Lung_gln_L [cytosol] ⇌ Lung_ala_L [cytosol] + Lung_gln_L [extracellular space] | several | - | SLC3A2 and SLC7A10 | -
Lung_ALAGLYexR | Lung_ala_L [extracellular space] + Lung_gly [cytosol] ⇌ Lung_ala_L [cytosol] + Lung_gly [extracellular space] | several | - | SLC7A10 and SLC3A2 | -
Lung_ALAtN1 | Lung_h [cytosol] + 2 Lung_na1 [extracellular space] + Lung_ala_L [extracellular space] ⇌ Lung_h [extracellular space] + 2 Lung_na1 [cytosol] + Lung_ala_L [cytosol] | several | - | SLC38A5 or SLC38A3 | -
Lung_r1672 | Lung_na1 [extracellular space] + Lung_ala_L [cytosol] + Lung_gly [extracellular space] → Lung_na1 [cytosol] + Lung_ala_L [extracellular space] + Lung_gly [cytosol] | several | - | SLC7A6 | -
Lung_ALAASNNaEx | Lung_na1 [extracellular space] + Lung_ala_L [extracellular space] + Lung_asn_L [cytosol] → Lung_na1 [cytosol] + Lung_ala_L [cytosol] + Lung_asn_L [extracellular space] | several | - | SLC1A5 | -
Lung_r1733 | Lung_na1 [extracellular space] + Lung_ala_L [cytosol] + Lung_met_L [extracellular space] → Lung_na1 [cytosol] + Lung_ala_L [extracellular space] + Lung_met_L [cytosol] | several | - | SLC7A6 | -
Lung_ALAt4 | Lung_na1 [extracellular space] + Lung_ala_L [extracellular space] → Lung_na1 [cytosol] + Lung_ala_L [cytosol] | several | - | SLC38A2 or SLC7A2 or SLC6A14 or SLC7A1 or SLC38A1 or SLC38A4 or SLC7A3 or (SLC6A19 and CLTRN) or (SLC6A19 and ACE2) | -
Lung_r1748 | Lung_na1 [extracellular space] + Lung_ala_L [cytosol] + Lung_trp_L [extracellular space] → Lung_na1 [cytosol] + Lung_ala_L [extracellular space] + Lung_trp_L [cytosol] | several | - | SLC7A6 | -
Lung_r1687 | Lung_na1 [extracellular space] + Lung_ala_L [extracellular space] + Lung_gly [cytosol] → Lung_na1 [cytosol] + Lung_ala_L [cytosol] + Lung_gly [extracellular space] | several | - | SLC7A6 | -
Lung_r1763 | Lung_na1 [extracellular space] + Lung_ala_L [cytosol] + Lung_phe_L [extracellular space] → Lung_na1 [cytosol] + Lung_ala_L [extracellular space] + Lung_phe_L [cytosol] | several | - | SLC7A6 | -
Lung_r1690 | Lung_na1 [extracellular space] + Lung_ala_L [extracellular space] + Lung_met_L [cytosol] → Lung_na1 [cytosol] + Lung_ala_L [cytosol] + Lung_met_L [extracellular space] | several | - | SLC7A6 | -
Lung_r1778 | Lung_na1 [extracellular space] + Lung_ala_L [cytosol] + Lung_tyr_L [extracellular space] → Lung_na1 [cytosol] + Lung_ala_L [extracellular space] + Lung_tyr_L [cytosol] | several | - | SLC7A6 | -
Lung_r1691 | Lung_na1 [extracellular space] + Lung_ala_L [extracellular space] + Lung_trp_L [cytosol] → Lung_na1 [cytosol] + Lung_ala_L [cytosol] + Lung_trp_L [extracellular space] | several | - | SLC7A6 | -
Lung_r1808 | Lung_na1 [extracellular space] + Lung_ala_L [cytosol] + Lung_leu_L [extracellular space] → Lung_na1 [cytosol] + Lung_ala_L [extracellular space] + Lung_leu_L [cytosol] | several | - | SLC7A6 | -
Lung_r1692 | Lung_na1 [extracellular space] + Lung_ala_L [extracellular space] + Lung_phe_L [cytosol] → Lung_na1 [cytosol] + Lung_ala_L [cytosol] + Lung_phe_L [extracellular space] | several | - | SLC7A6 | -
Lung_r1823 | Lung_na1 [extracellular space] + Lung_ala_L [cytosol] + Lung_pro_L [extracellular space] → Lung_na1 [cytosol] + Lung_ala_L [extracellular space] + Lung_pro_L [cytosol] | several | - | SLC7A6 | -
Lung_r1693 | Lung_na1 [extracellular space] + Lung_ala_L [extracellular space] + Lung_tyr_L [cytosol] → Lung_na1 [cytosol] + Lung_ala_L [cytosol] + Lung_tyr_L [extracellular space] | several | - | SLC7A6 | -
Lung_r1853 | Lung_na1 [extracellular space] + Lung_ala_L [cytosol] + Lung_val_L [extracellular space] → Lung_na1 [cytosol] + Lung_ala_L [extracellular space] + Lung_val_L [cytosol] | several | - | SLC7A6 | -
Lung_r1695 | Lung_na1 [extracellular space] + Lung_ala_L [extracellular space] + Lung_leu_L [cytosol] → Lung_na1 [cytosol] + Lung_ala_L [cytosol] + Lung_leu_L [extracellular space] | several | - | SLC7A6 | -
Lung_r1883 | Lung_na1 [extracellular space] + Lung_ala_L [cytosol] + Lung_hom_L [extracellular space] → Lung_na1 [cytosol] + Lung_ala_L [extracellular space] + Lung_hom_L [cytosol] | several | - | SLC7A6 | -
Lung_r1696 | Lung_na1 [extracellular space] + Lung_ala_L [extracellular space] + Lung_pro_L [cytosol] → Lung_na1 [cytosol] + Lung_ala_L [cytosol] + Lung_pro_L [extracellular space] | several | - | SLC7A6 | -
Lung_r1898 | Lung_na1 [extracellular space] + Lung_ala_L [cytosol] + Lung_ile_L [extracellular space] → Lung_na1 [cytosol] + Lung_ala_L [extracellular space] + Lung_ile_L [cytosol] | several | - | SLC7A6 | -
Lung_r1698 | Lung_na1 [extracellular space] + Lung_ala_L [extracellular space] + Lung_val_L [cytosol] → Lung_na1 [cytosol] + Lung_ala_L [cytosol] + Lung_val_L [extracellular space] | several | - | SLC7A6 | -
Lung_ALAPAT4te | Lung_ala_L [extracellular space] ⇌ Lung_ala_L [cytosol] | several | - | SLC36A4 | -
Lung_ASNtN1 | Lung_h [cytosol] + 2 Lung_na1 [extracellular space] + Lung_asn_L [extracellular space] ⇌ Lung_h [extracellular space] + 2 Lung_na1 [cytosol] + Lung_asn_L [cytosol] | several | - | SLC38A5 or SLC38A3 | -
Lung_ASNtm | Lung_asn_L [cytosol] → Lung_asn_L [mitochondrion] | several | - | - | -
Lung_r1682 | Lung_na1 [extracellular space] + Lung_asn_L [cytosol] + Lung_gly [extracellular space] → Lung_na1 [cytosol] + Lung_asn_L [extracellular space] + Lung_gly [cytosol] | several | - | SLC7A6 | -
Lung_ASNt4 | Lung_na1 [extracellular space] + Lung_asn_L [extracellular space] → Lung_na1 [cytosol] + Lung_asn_L [cytosol] | several | - | SLC38A1 or SLC6A14 or SLC38A2 or SLC38A4 or (SLC6A19 and CLTRN) or (SLC6A19 and ACE2) | -
Lung_r1742 | Lung_na1 [extracellular space] + Lung_asn_L [cytosol] + Lung_met_L [extracellular space] → Lung_na1 [cytosol] + Lung_asn_L [extracellular space] + Lung_met_L [cytosol] | several | - | SLC7A6 | -
Lung_r1837 | Lung_na1 [extracellular space] + Lung_asn_L [extracellular space] + Lung_gly [cytosol] → Lung_na1 [cytosol] + Lung_asn_L [cytosol] + Lung_gly [extracellular space] | several | - | SLC7A6 | -
Lung_r1757 | Lung_na1 [extracellular space] + Lung_asn_L [cytosol] + Lung_trp_L [extracellular space] → Lung_na1 [cytosol] + Lung_asn_L [extracellular space] + Lung_trp_L [cytosol] | several | - | SLC7A6 | -
Lung_r1841 | Lung_na1 [extracellular space] + Lung_asn_L [extracellular space] + Lung_met_L [cytosol] → Lung_na1 [cytosol] + Lung_asn_L [cytosol] + Lung_met_L [extracellular space] | several | - | SLC7A6 | -
Lung_r1772 | Lung_na1 [extracellular space] + Lung_asn_L [cytosol] + Lung_phe_L [extracellular space] → Lung_na1 [cytosol] + Lung_asn_L [extracellular space] + Lung_phe_L [cytosol] | several | - | SLC7A6 | -

Subsystem: Transport